Vitamin B12 metabolism in Escherichia coli KTE215
Subsystem of AGORA2 Escherichia coli KTE215, a genome-scale metabolic model of Escherichia coli KTE215, version 2.01. It holds 20 reactions and 13 genes.

reaction | equation | compartment | EC | gene rule | PMID
adenosylcobinamide-phosphate synthase | adenosyl-cobyric acid + 1-Aminopropan-2-ol + ATP -> Adenosyl cobinamide + ADP + H+ + phosphate | cytosol | 6.3.1.10 | 1181761.3.1329.peg | -
Adenosyl cobinamide kinase | Adenosyl cobinamide + ATP -> Adenosyl cobinamide phosphate + ADP + H+ | cytosol | 2.7.1.156 | A175_RS12400 or (A175_RS21915 or WP_000951865.1) | -
Adenosyl cobinamide phosphate guanyltransferase | Adenosyl cobinamide phosphate + GTP + H+ -> Adenosine-GDP-cobinamide + Diphosphate | cytosol | 2.7.1.156 | 1181761.3.2249_35.peg | -
Adenosylcobalamin 5-phosphate synthase | Adenosine-GDP-cobinamide + N1-(alpha-D-ribosyl)-5,6-dimethylbenzimidazole -> Adenosylcobalamin + GMP + H+ | cytosol | 3.1.3.73 | 1181761.3.2248_37.peg | -
cob(I)alamin adenosyltransferase | ATP + Cob(I)alamin + H+ <-> Adenosylcobalamin + triphosphate(5-) | cytosol | 2.5.1.17 | - | -
Cobinamide adenyltransferase | ATP + Cobinamide + H+ <-> Adenosyl cobinamide + triphosphate(5-) | cytosol | 2.5.1.17 | A175_RS15730 | -
Adenosyl cobinamide kinase (GTP) | Adenosyl cobinamide + GTP -> Adenosyl cobinamide phosphate + GDP + H+ | cytosol | 2.7.1.156 | A175_RS12400 or (A175_RS21915 or WP_000951865.1) | -
adenosylcobinamide-phosphate synthase | adenosyl-cobyric acid + D-1-Aminopropan-2-ol O-phosphate + ATP -> Adenosyl cobinamide phosphate + ADP + H+ + phosphate | cytosol | 6.3.1.10 | 1181761.3.1329.peg | -
precorrin-4 C11-methyltransferase | S-Adenosyl-L-methionine + cobalt-precorrin 4 -> S-Adenosyl-L-homocysteine + cobalt-precorrin 5 + H+ | cytosol | 2.1.1.133 | - | -
S adenosyl L methionine precorrin 1 C methyltransferase | S-Adenosyl-L-methionine + Precorrin 1 <-> S-Adenosyl-L-homocysteine + dihydrosirohydrochlorin | cytosol | - | A175_RS05050 | -
S adenosyl L methionine uroporphyrinogen III C methyltransferase | S-Adenosyl-L-methionine + Uroporphyrinogen III <-> S-Adenosyl-L-homocysteine + H+ + Precorrin 1 | cytosol | - | A175_RS05050 | -
sirohydrochlorin dehydrogenase (NAD) | dihydrosirohydrochlorin + NAD+ -> H+ + NADH + sirohydrochlorin | cytosol | 1.3.1.76, 2.1.1.107 | 1181761.3.3814_1_2.peg or 1181761.3.3814_1_2.peg | -
sirohydrochlorin ferrochelatase | Fe2+ + sirohydrochlorin -> 3 H+ + Siroheme | cytosol | 2.1.1.107, 1.3.1.76, 4.99.1.4 | A175_RS05050 | -
precorrin-5 C1-methyltransferase | S-Adenosyl-L-methionine + cobalt-precorrin 5 + H2O -> Acetaldehyde + S-Adenosyl-L-homocysteine + cobalt-precorrin 6 + H+ | cytosol | 2.1.1.- | - | -
Oxygen Independent coproporphyrinogen-III oxidase | 2 S-Adenosyl-L-methionine + Coproporphyrinogen III -> 2 CO2 + 2 5-Deoxyadenosine + 2 L-methionine + Protoporphyrinogen IX | cytosol | 1.3.99.22 | A175_RS02505 | -
protoporphyrinogen oxidase (anaerobic) | 3 Fumarate + Protoporphyrinogen IX -> Protoporphyrin + 3 Succinate | cytosol | 1.3.3.4 | A175_RS02565 | -
cob(II)yrinic acid a,c-diamide reductase | 2 Cob(II)yrinate a,c diamide + NADH -> 2 Cob(I)yrinate a,c diamide + H+ + NAD+ | cytosol | 1.16.8.1 | - | -
cob(I)yrinic acid a,c-diamide adenosyltransferase | ATP + Cob(I)yrinate a,c diamide + H+ -> Adenosyl cobyrinate diamide + triphosphate(5-) | cytosol | 2.5.1.17 | 1181761.3.1544_31.peg | -
L threonine kinase | ATP + L-threonine -> ADP + H+ + L-Threonine O-3-phosphate | cytosol | 2.7.1.177 | - | -
alpha-ribazole 5-phosphate phosphatase | N1-(5-Phospho-alpha-D-ribosyl)-5,6-dimethylbenzimidazole + H2O -> phosphate + N1-(alpha-D-ribosyl)-5,6-dimethylbenzimidazole | cytosol | 3.1.3.- | A175_RS19400 | -

Genes: 1181761.3.2249_35.peg, 1181761.3.1329.peg, A175_RS12400, A175_RS21915, WP_000951865.1, 1181761.3.2248_37.peg, A175_RS15730, A175_RS02505, 1181761.3.1544_31.peg, A175_RS05050, A175_RS02565, A175_RS19400, 1181761.3.3814_1_2.peg